Intracellular demand in an organism or community that the file does not name
Subsystem of Bdivergens1802A (maureencarey/paradigm), a genome-scale metabolic model of an organism or community that the file does not name. It holds 1 reaction.
The model file names no subsystems; reactions are grouped by the subsystem or pathway that their identifiers have in BiGG, VMH, KEGG or MetaCyc, so a group may be only a fragment of its pathway.

Boundary reactions, cytosol, leaves the system: biomass.